One subsystem of Path2Models BMID000000141858, a genome-scale metabolic model of Bifidobacterium animalis subsp. lactis CNCM I-2494: 1 reaction and 5 genes.
The model assigns no subsystems; reactions are grouped by the KEGG pathway of their KEGG reaction, so a group may be only a fragment of its pathway. Arrows are two-way because the pipeline did not curate directions.

- H2O + palmitoyl-CoA <-> H(+) + palmitate + CoA in the intracellular. Palmitoyl-CoA hydrolase (EC 3.1.2.2, 3.1.2.22), encoded by BALAC2494_00622 or BALAC2494_00113 or BALAC2494_00360 or BALAC2494_00452 or BALAC2494_01331.

Subsystem: Fatty acid elongation